Lactobacillus brevis EW (Tjmoutinho/Lactobacillus): Purine metabolism
Organism: Levilactobacillus brevis EW
55 reactions and 36 genes.
The model file names no subsystems; reactions are grouped by the subsystem or pathway that their identifiers have in BiGG, VMH, KEGG or MetaCyc, so a group may be only a fragment of its pathway.

- H2O + ATP => ADP + Phosphate + H+ in the cytosol. ATP phosphohydrolase (protein-secreting) (EC 3.6.1.15, 3.6.1.3, 3.6.1.5), encoded by 1350467_._3_._peg_._1018 or 1350467_._3_._peg_._2182.
- H2O + cAMP <=> AMP + H+ in the cytosol. Adenosine 3',5'-phosphate 5'-nucleotidohydrolase (EC 3.1.4.17, 3.1.4.53), encoded by 1350467_._3_._peg_._1844.
- H2O + Guanosine 3',5'-bis(diphosphate) => PPi + GDP in the cytosol. guanosine-3',5'-bis(diphosphate) 3'-diphosphohydrolase (EC 3.1.7.2), encoded by 1350467_._3_._peg_._118.
- ATP + AMP + H+ <=> 2 ADP in the cytosol. ATP:AMP phosphotransferase (EC 2.7.4.3), encoded by 1350467_._3_._peg_._2275.
- 5-Hydroxy-2-oxo-4-ureido-2,5-dihydro-1H-imidazole-5-carboxylate => CO2 + (R)-Allantoin in the cytosol. rxn04457, no gene assigned.
- H2O + cGMP <=> H+ + GMP in the cytosol. Guanosine 3',5'-cyclic phosphate 5'-nucleotidohydrolase (EC 3.1.4.17, 3.1.4.35), encoded by 1350467_._3_._peg_._1844.
- NADPH + 2 H+ + GMP => NADP + NH3 + IMP in the cytosol. inosine-5'-phosphate:NADP+ oxidoreductase (aminating) (EC 1.6.6.8, 1.7.1.7), encoded by 1350467_._3_._peg_._1254.
- GTP + L-Aspartate + IMP => Phosphate + GDP + 2 H+ + Adenylosuccinate in the cytosol. IMP:L-aspartate ligase (GDP-forming) (EC 6.3.4.4), encoded by 1350467_._3_._peg_._1253.
- Adenylosuccinate <=> AMP + Fumarate in the cytosol. N6-(1,2-dicarboxyethyl)AMP AMP-lyase (fumarate-forming) (EC 4.3.2.2), encoded by 1350467_._3_._peg_._1252 or 1350467_._3_._peg_._1252.
- SAICAR <=> H+ + Fumarate + AICAR in the cytosol. 1-(5'-Phosphoribosyl)-5-amino-4-(N-succinocarboxamide)-imidazole AMP-lyase (EC 4.3.2.2), encoded by 1350467_._3_._peg_._1252 or 1350467_._3_._peg_._1252.
- H2O + IMP => Phosphate + Inosine in the cytosol. Inosine 5'-monophosphate phosphohydrolase (EC 3.1.3.5, 3.1.3.99), encoded by 1350467_._3_._peg_._1464.
- Phosphate + Inosine <=> HYXN + Ribose 1-phosphate in the cytosol. inosine:phosphate alpha-D-ribosyltransferase (EC 2.4.2.1, 2.4.2.15), encoded by 1350467_._3_._peg_._2361.
- PRPP + HYXN => PPi + H+ + IMP in the cytosol. IMP:diphosphate phospho-D-ribosyltransferase (EC 2.4.2.8), encoded by 1350467_._3_._peg_._928.
- H2O + NAD + IMP <=> NADH + H+ + XMP in the cytosol. IMP:NAD+ oxidoreductase (EC 1.1.1.205), encoded by 1350467_._3_._peg_._1853.
- H2O + XMP => Phosphate + Xanthosine in the cytosol. Xanthosine 5'-phosphate phosphohydrolase (EC 3.1.3.5), encoded by 1350467_._3_._peg_._1464.
- H2O + Xanthosine <=> D-Ribose + XAN in the cytosol. Xanthosine ribohydrolase (EC 3.2.2.1, 3.2.2.8), encoded by 1350467_._3_._peg_._1061 or 1350467_._3_._peg_._1730 or 1350467_._3_._peg_._2125.
- H2O + Adenosine <=> D-Ribose + Adenine in the cytosol. Adenosine ribohydrolase (EC 3.2.2.1, 3.2.2.7, 3.2.2.8), encoded by 1350467_._3_._peg_._1061 or 1350467_._3_._peg_._1730 or 1350467_._3_._peg_._2125.
- H2O + Inosine <=> D-Ribose + HYXN in the cytosol. Inosine ribohydrolase (EC 3.2.2.1, 3.2.2.2, 3.2.2.8), encoded by 1350467_._3_._peg_._1061 or 1350467_._3_._peg_._1730 or 1350467_._3_._peg_._2125.
- H2O + Guanosine <=> D-Ribose + Guanine in the cytosol. Guanosine ribohydrolase (EC 3.2.2.1, 3.2.2.8), encoded by 1350467_._3_._peg_._1061 or 1350467_._3_._peg_._1730 or 1350467_._3_._peg_._2125.
- Phosphate + Guanosine <=> Guanine + Ribose 1-phosphate in the cytosol. guanosine:phosphate alpha-D-ribosyltransferase (EC 2.4.2.1, 2.4.2.15), encoded by 1350467_._3_._peg_._2361.
- PRPP + Guanine => PPi + H+ + GMP in the cytosol. GMP:diphosphate 5-phospho-alpha-D-ribosyltransferase (EC 2.4.2.22, 2.4.2.7, 2.4.2.8), encoded by 1350467_._3_._peg_._928.
- H2O + GMP => Phosphate + Guanosine in the cytosol. Guanosine 5'-monophosphate phosphohydrolase (EC 3.1.3.5), encoded by 1350467_._3_._peg_._1464.
- ATP + H+ + GMP <=> ADP + GDP in the cytosol. ATP:GMP phosphotransferase (EC 2.7.4.8), encoded by 1350467_._3_._peg_._385 or 1350467_._3_._peg_._385.
- Phosphate + Deoxyguanosine <=> Guanine + deoxyribose-1-phosphate in the cytosol. Deoxyguanosine:orthophosphate ribosyltransferase (EC 2.4.2.1, 2.4.2.4), encoded by 1350467_._3_._peg_._2361.
- H2O + H+ + Guanine <=> NH3 + XAN in the cytosol. Guanine aminohydrolase (EC 3.5.4.3), encoded by 1350467_._3_._peg_._460 or 1350467_._3_._peg_._1196.
- PRPP + XAN => PPi + H+ + XMP in the cytosol. XMP:pyrophosphate phosphoribosyltransferase (EC 2.4.2.22, 2.4.2.8), encoded by 1350467_._3_._peg_._928 or 1350467_._3_._peg_._2324.
- Phosphate + Xanthosine <=> XAN + Ribose 1-phosphate in the cytosol. Xanthosine:orthophosphate ribosyltransferase (EC 2.4.2.-, 2.4.2.1), encoded by 1350467_._3_._peg_._2361.
- Phosphate + Adenosine <=> Adenine + Ribose 1-phosphate in the cytosol. Adenosine:phosphate alpha-D-ribosyltransferase (EC 2.4.2.1), encoded by 1350467_._3_._peg_._2361.
- PRPP + Adenine => PPi + AMP + H+ in the cytosol. AMP:diphosphate phospho-D-ribosyltransferase (EC 2.4.2.7, 2.4.2.8), encoded by 1350467_._3_._peg_._2618.
- Phosphate + Deoxyadenosine <=> Adenine + deoxyribose-1-phosphate in the cytosol. Deoxyadenosine:orthophosphate ribosyltransferase (EC 2.4.2.1), encoded by 1350467_._3_._peg_._2361.
- Phosphate + Deoxyinosine <=> HYXN + deoxyribose-1-phosphate in the cytosol. Deoxyinosine:orthophosphate ribosyltransferase (EC 2.4.2.1, 2.4.2.4), encoded by 1350467_._3_._peg_._2361.
- Phosphate + Urate-3-ribonucleoside <=> Urate + Ribose 1-phosphate in the cytosol. urate-3-ribonucleoside:phosphate D-ribosyltransferase (EC 2.4.2.16), encoded by 1350467_._3_._peg_._2363.
- ATP + GDP <=> ADP + GTP in the cytosol. ATP:GDP phosphotransferase (EC 2.7.4.6), encoded by 1350467_._3_._peg_._63.
- H2O + AMP => Phosphate + Adenosine in the cytosol. Adenosine 5'-monophosphate phosphohydrolase (EC 3.1.3.5), encoded by 1350467_._3_._peg_._1464.
- ATP + Adenosine <=> ADP + AMP + H+ in the cytosol. ATP:adenosine 5'-phosphotransferase (EC 2.7.1.20, 2.7.1.74), encoded by 1350467_._3_._peg_._457.
- H2O + H+ + Adenosine => NH3 + Inosine in the cytosol. Adenosine aminohydrolase (EC 3.5.4.4), encoded by 1350467_._3_._peg_._1196.
- ATP + IDP <=> ADP + ITP in the cytosol. ATP:IDP phosphotransferase (EC 2.7.4.6), encoded by 1350467_._3_._peg_._63.
- H2O + ADPribose => AMP + 2 H+ + ribose-5-phosphate in the cytosol. ADPribose ribophosphohydrolase (EC 3.6.1.-, 3.6.1.13, 3.6.1.21), encoded by 1350467_._3_._peg_._2551.
- H2O + Ureidoglycine <=> NH3 + Ureidoglycolate in the cytosol. Ureidoglycine aminohydrolase (EC 3.5.3.-, 3.5.3.26), encoded by 1350467_._3_._peg_._1647 or 1350467_._3_._peg_._1649.
- ADP + trdrd => H2O + dADP + trdox in the cytosol. 2'-Deoxyadenosine 5'-diphosphate:oxidized-thioredoxin 2'-oxidoreductase (EC 1.17.4.1), encoded by 1350467_._3_._peg_._1390 and 1350467_._3_._peg_._861 and 1350467_._3_._peg_._862.
- ATP + H+ + dAMP <=> ADP + dADP in the cytosol. ATP:dAMP phosphotransferase (EC 2.7.4.11, 2.7.4.3), encoded by 1350467_._3_._peg_._2275.
- ATP + dADP <=> ADP + dATP in the cytosol. ATP:dADP phosphotransferase (EC 2.7.4.6), encoded by 1350467_._3_._peg_._63.
- ATP + GTP <=> AMP + 2 H+ + Guanosine 5'-triphosphate,3'-diphosphate in the cytosol. ATP:GTP 3'-diphosphotransferase (EC 2.7.6.5), encoded by 1350467_._3_._peg_._118 or (1350467_._3_._peg_._1122 or 1350467_._3_._peg_._2518).
- H2O + 2',3'-Cyclic AMP => H+ + 3'-AMP in the cytosol. 2',3'-Cyclic AMP 3'-nucleotidohydrolase (EC 3.1.4.16), encoded by 1350467_._3_._peg_._1733.
- H2O + 2',3'-Cyclic GMP => H+ + Gp in the cytosol. 2',3'-Cyclic GMP 3'-nucleotidohydrolase (EC 3.1.4.16), encoded by 1350467_._3_._peg_._1733.
- GDP + trdrd => H2O + dGDP + trdox in the cytosol. 2'-Deoxyguanosine 5'-diphosphate:oxidized-thioredoxin 2'-oxidoreductase (EC 1.17.4.1), encoded by 1350467_._3_._peg_._1390 and 1350467_._3_._peg_._861 and 1350467_._3_._peg_._862.
- ATP + H+ + dGMP <=> ADP + dGDP in the cytosol. ATP:(d)GMP phosphotransferase (EC 2.7.4.12, 2.7.4.8), encoded by 1350467_._3_._peg_._385 or 1350467_._3_._peg_._385.
- ATP + dGDP <=> ADP + dGTP in the cytosol. ATP:dGDP phosphotransferase (EC 2.7.4.6), encoded by 1350467_._3_._peg_._63.
- ATP + CO2 + NH3 <=> ADP + 2 H+ + Carbamoylphosphate in the cytosol. ATP:carbamate phosphotransferase (EC 2.7.2.2), encoded by 1350467_._3_._peg_._1648 or 1350467_._3_._peg_._1918.
- H2O + 2 H+ + 5-Ureido-4-imidazole carboxylate <=> CO2 + NH3 + 5-Amino-4-imidazole carboxylate in the cytosol. rxn03323 (EC 3.5.3.-), encoded by 1350467_._3_._peg_._1647 or 1350467_._3_._peg_._1649.
- H2O + dGMP => Phosphate + Deoxyguanosine in the cytosol. 2'-Deoxyguanosine 5'-monophosphate phosphohydrolase (EC 3.1.3.5), encoded by 1350467_._3_._peg_._1464.
- ATP + Deoxyguanosine <=> ADP + H+ + dGMP in the cytosol. ATP:deoxyguanosine 5'-phosphotransferase (EC 2.7.1.113), encoded by ((1350467_._3_._peg_._2242 or 1350467_._3_._peg_._2415) and (1350467_._3_._peg_._2242 or 1350467_._3_._peg_._2415)) or (1350467_._3_._peg_._2242 or 1350467_._3_._peg_._2415).
- ATP + Deoxyadenosine <=> ADP + H+ + dAMP in the cytosol. ATP:deoxyadenosine 5'-phosphotransferase (EC 2.7.1.76), encoded by (1350467_._3_._peg_._2242 or 1350467_._3_._peg_._2415) and (1350467_._3_._peg_._2242 or 1350467_._3_._peg_._2415).
- H2O + dAMP => Phosphate + Deoxyadenosine in the cytosol. 2'-Deoxyadenosine 5'-monophosphate phosphohydrolase (EC 3.1.3.5), encoded by 1350467_._3_._peg_._1464.
- H2O + H+ + Deoxyadenosine => NH3 + Deoxyinosine in the cytosol. Deoxyadenosine aminohydrolase (EC 3.5.4.4), encoded by 1350467_._3_._peg_._1196.